One subsystem of Model Exported from COBRA Toolbox (duartetorreserick/Genome-scale_metabolic_reconstruction), a genome-scale metabolic model of an organism or community that the file does not name: 3 reactions and 2 genes.
The model file names no subsystems; reactions are grouped by the subsystem or pathway that their identifiers have in BiGG, VMH, KEGG or MetaCyc, so a group may be only a fragment of its pathway.

1. RXN-15131
   L-cystathionine → 2-aminoprop-2-enoate + L-homocysteine  (cytosol)

2. RXN-15124
   2-aminoprop-2-enoate → 2-iminopropanoate  (cytosol)

3. RXN-15127, EC 3.5.99.10
   H2O + 2-iminopropanoate → pyruvate + ammonium  (cytosol)
   Genes: G_PHVUL.008G266800 [PHVUL.008G266800] or G_PHVUL.006G043400 [PHVUL.006G043400]

Subsystem: L-methionine biosynthesis I